Synthesis and degradation of ketone bodies in an organism or community that the file does not name
Subsystem of 1496.3128.PATRIC.KEGGprot.bhi (csbl/cdifficile_diet_interactions), a genome-scale metabolic model of an organism or community that the file does not name. It holds 3 reactions and 2 genes.
The model file names no subsystems; reactions are grouped by the subsystem or pathway that their identifiers have in BiGG, VMH, KEGG or MetaCyc, so a group may be only a fragment of its pathway.
Identifiers like cdf:CD630_26790 are KEGG genes, often of other species, which seem to stand in for this genome's matching genes.

1. 3-Hydroxybutanoate:Nad+ Oxidoreductase, Glyoxysome (rxn34633_c), EC 1.1.1.30
   (R)-3-Hydroxybutanoate + NAD <=> NADH + H+ + Acetoacetate  (cytosol)
   Genes: cdf:CD630_26790

2. Hydroxymethylglutaryl Coenzyme A Lyase (rxn27937_c), EC 4.1.3.4
   HMG-CoA => Acetyl-CoA + Acetoacetate  (cytosol)
   Genes: cdc:CD196_0747

3. Acetyl-Coa:Acetoacetyl-Coa C-Acetyltransferase (Thioester-Hydrolysing, Carboxymethyl-Forming) (rxn01454_c), EC 2.3.3.10, 4.1.3.5
   H2O + Acetyl-CoA + Acetoacetyl-CoA => CoA + H+ + HMG-CoA  (cytosol)

Genes: cdc:CD196_0747, cdf:CD630_26790